Histidine metabolism in Arcobacter butzleri 7h1h
Subsystem of AGORA2 Arcobacter butzleri 7h1h, a genome-scale metabolic model of Arcobacter butzleri 7h1h, version 2.01. It holds 14 reactions and 17 genes.

1. ATP phosphoribosyltransferase, EC 2.4.2.17
   ATP + 5-Phospho-alpha-D-ribose 1-diphosphate → Diphosphate + 1-(5-Phosphoribosyl)-ATP  (cytosol)
   Genes: WP_004510380.1 or A7H1H_RS01595

2. phosphoribosyl-ATP pyrophosphatase, EC 3.6.1.31
   H2O + 1-(5-Phosphoribosyl)-ATP → H+ + Diphosphate + 1-(5-Phosphoribosyl)-AMP  (cytosol)
   Genes: A7H1H_RS00590 and A7H1H_RS00590

3. phosphoribosyl-AMP cyclohydrolase, EC 3.5.4.19
   H2O + 1-(5-Phosphoribosyl)-AMP → 1-(5-Phosphoribosyl)-5-[(5-phosphoribosylamino)methylideneamino]imidazole-4-carboxamide  (cytosol)
   Genes: A7H1H_RS00590 and A7H1H_RS00590

4. 1-(5-phosphoribosyl)-5-[(5-phosphoribosylamino)methylideneamino)imidazole-4-carboxamide isomerase, EC 5.3.1.16
   1-(5-Phosphoribosyl)-5-[(5-phosphoribosylamino)methylideneamino]imidazole-4-carboxamide ⇌ 5-[(5-phospho-1-deoxyribulos-1-ylamino)methylideneamino]-1-(5-phosphoribosyl)imidazole-4-carboxamide  (cytosol)
   Genes: A7H1H_RS02335 or WP_020847427.1

5. Imidazole-glycerol-3-phosphate synthase, EC 2.4.2.-
   L-glutamine + 5-[(5-phospho-1-deoxyribulos-1-ylamino)methylideneamino]-1-(5-phosphoribosyl)imidazole-4-carboxamide → 5-Amino-1-(5-Phospho-D-ribosyl)imidazole-4-carboxamide + D-erythro-1-(Imidazol-4-yl)glycerol 3-phosphate + L-glutamate + H+  (cytosol)
   Genes: (WP_020847149.1 or A7H1H_RS00275) and A7H1H_RS02345

6. imidazoleglycerol-phosphate dehydratase, EC 4.2.1.19
   D-erythro-1-(Imidazol-4-yl)glycerol 3-phosphate → H2O + 3-(Imidazol-4-yl)-2-oxopropyl phosphate  (cytosol)
   Genes: WP_004509164.1 or A7H1H_RS04810

7. Histidinol-phosphate aminotransferase (EC 2.6.1.9)
   2-Oxoglutarate + L-Histidinol phosphate ⇌ L-glutamate + 3-(Imidazol-4-yl)-2-oxopropyl phosphate  (cytosol)
   Genes: A7H1H_RS10140 and A7H1H_RS10140

8. formimidoylglutamase, EC 3.5.3.8
   N-Formimidoyl-L-glutamate + H2O + H+ → Formamide + L-glutamate  (cytosol)
   Genes: A7H1H_RS08040

9. histidinol-phosphatase, EC 3.1.3.15
   H2O + L-Histidinol phosphate → L-Histidinol + phosphate  (cytosol)
   Genes: A7H1H_RS08995

10. histidinol dehydrogenase, EC 1.1.1.23
   H2O + L-Histidinol + 2 NAD+ → 3 H+ + L-histidine + 2 NADH  (cytosol)
   Genes: WP_020847362.1 or A7H1H_RS01900

11. L-histidinol:NAD+ oxidoreductase
   L-Histidinol + NAD+ ⇌ H+ + L-Histidinal + NADH  (cytosol)
   Genes: (WP_020847362.1 or A7H1H_RS01900) or (WP_020847362.1 or A7H1H_RS01900)

12. L-histidinal:NAD+ oxidoreductase
   H2O + L-Histidinal + NAD+ → 2 H+ + L-histidine + NADH  (cytosol)
   Genes: (WP_020847362.1 or A7H1H_RS01900) or (A7H1H_RS01900 or WP_020847362.1)

13. Imidazole Acetaldeyde Dehydrogenase, EC 1.2.1.3
   H2O + imidazole-4-acetaldehyde + NAD+ → 2 H+ + imidazol-4-ylacetate + NADH  (cytosol)
   Genes: A7H1H_RS01870

14. iad[c] amidohydrolase, EC 3.5.1.4
   H2O + Indole-3-acetamide → indole-3-acetate + Ammonium  (cytosol)
   Genes: A7H1H_RS08335

Genes: WP_004510380.1, A7H1H_RS01595, A7H1H_RS08040, WP_020847362.1, A7H1H_RS01900, A7H1H_RS08995, A7H1H_RS10140, WP_020847149.1, A7H1H_RS00275, A7H1H_RS02345, WP_004509164.1, A7H1H_RS04810, A7H1H_RS01870, A7H1H_RS08335, A7H1H_RS00590, A7H1H_RS02335, WP_020847427.1